De Novo Triacylglycerol Biosynthesis TG(18:1(11Z)/18:1(11Z)/18:4(6Z,9Z,12Z,15Z)) (SMP0090123, PW091143)

Organism: Rattus norvegicus
Category: Metabolite Pathway / Metabolic
Propagated by homology from SMP0021826

Summary
A triglyceride (TG, triacylglycerol, TAG, or triacylglyceride) is an ester derived from glycerol and three fatty acids. Triglycerides are the main constituents of body fat in humans and other animals, as well as vegetable fat. They are also present in the blood to enable the bidirectional transference of adipose fat and blood glucose from the liver, and are a major component of human skin oils (Wikipedia). De novo biosynthesis of triglycerides is also known as the phosphatidic acid pathway, and it is mainly associated with the liver and adipose tissue. All membrane-localized enzymes are coloured dark green in the image. First, dihydroxyacetone phosphate (or glycerone phosphate) from glycolysis is used by the cytosolic enzyme glycerol-3-phosphate dehydrogenase [NAD(+)] to synthesize sn-glycerol 3-phosphate. Second, the mitochondrial outer membrane enzyme glycerol-3-phosphate acyltransferase esterifies an acyl-group to the sn-1 position of sn-glycerol 3-phosphate to form 1-acyl-sn-glycerol 3-phosphate (lysophosphatidic acid or LPA). The next three steps are localized to the endoplasmic reticulum membrane. The enzyme 1-acyl-sn-glycerol-3-phosphate acyltransferase converts LPA into phosphatidic acid (1,2-diacyl-sn-glycerol 3-phosphate) by esterifying an acyl-group to the sn-2 position of the glycerol backbone. Next, magnesium-dependent phosphatidate phosphatase catalyzes the conversion of phosphatidic acid into diacylglycerol. Last, the enzyme diacylglycerol O-acyltransferase synthesizes triacylglycerol from diacylglycerol and a fatty acyl-CoA.

Reactions
1. NADH + Dihydroxyacetone phosphate + Hydrogen Ion => NAD + Glycerol 3-phosphate; catalysed by Glycerol-3-phosphate dehydrogenase [NAD(+)], cytoplasmic (Gpd1l)
2. Glycerol 3-phosphate + cis-Vaccenoyl-CoA => Coenzyme A + LPA(18:1(11Z)/0:0); catalysed by Glycerol-3-phosphate acyltransferase 2, mitochondrial (Gpat2)
3. Transport: LPA(18:1(11Z)/0:0) [Mitochondrial Outer Membrane] => LPA(18:1(11Z)/0:0) [Endoplasmic Reticulum Membrane]
4. LPA(18:1(11Z)/0:0) + cis-Vaccenoyl-CoA => Coenzyme A + PA(18:1(11Z)/18:1(11Z)); catalysed by 1-acylglycerol-3-phosphate O-acyltransferase 1
5. Water + PA(18:1(11Z)/18:1(11Z)) => Phosphate + DG(18:1(11Z)/18:1(11Z)/0:0); catalysed by Lipin 2
6. Stearidonoyl-CoA + DG(18:1(11Z)/18:1(11Z)/0:0) => Coenzyme A + TG(18:1(11Z)/18:1(11Z)/18:4(6Z,9Z,12Z,15Z)); catalysed by Diacylglycerol O-acyltransferase (Dgat1)

Linked pathways
Glycolysis via Dihydroxyacetone phosphate

Proteins
Glycerol-3-phosphate dehydrogenase [NAD(+)] (Gpd1l, D3ZAP9); Glycerol-3-phosphate acyltransferase 2, mitochondrial (Gpat2, D3ZI76); 1-acylglycerol-3-phosphate O-acyltransferase 1; Lipin 2; Diacylglycerol O-acyltransferase 1 (Dgat1, Q9ERM3)

Metabolites
Coenzyme A; DG(18:1(11Z)/18:1(11Z)/0:0); Dihydroxyacetone phosphate; Glycerol 3-phosphate; Hydrogen Ion; LPA(18:1(11Z)/0:0); NAD; NADH; PA(18:1(11Z)/18:1(11Z)); Phosphate; Stearidonoyl-CoA; TG(18:1(11Z)/18:1(11Z)/18:4(6Z,9Z,12Z,15Z)); Water; cis-Vaccenoyl-CoA

References
PMID 15057822, PMID 22673903